One subsystem of AGORA2 Escherichia coli 96 0497, a genome-scale metabolic model of Escherichia coli 96 0497, version 2.01: 26 reactions and 38 genes.

1. aconitase (half-reaction A, Citrate hydro-lyase), EC 4.2.1.3
   Citrate <=> cis-Aconitate + Water  (cytosol)
   Genes: EC960497_RS00150 or (EC960497_RS16230 and EC960497_RS16230)
   MetaNetX MNXR443

2. aconitase (half-reaction B, Isocitrate hydro-lyase), EC 4.2.1.3
   cis-Aconitate + Water <=> Isocitrate  (cytosol)
   Genes: EC960497_RS00150 or (EC960497_RS16230 and EC960497_RS16230)
   MetaNetX MNXR30609

3. isocitrate dehydrogenase NAD irreversible
   Isocitrate + Nicotinamide adenine dinucleotide => 2-Oxoglutarate + Carbon dioxide + Nicotinamide adenine dinucleotide - reduced  (cytosol)

4. 2-oxoglutarate dehydrogenase, EC 1.2.4.2
   2-Oxoglutarate + proton + Thiamine diphosphate => 3-Carboxy-1-hydroxypropyl-ThPP + Carbon dioxide  (cytosol)
   Genes: 869677.4.4814_13.peg or 869677.4.595_11.peg or 869677.4.596_12.peg
   MetaNetX MNXR70375

5. 3-Carboxy-1-hydroxypropyl-ThPP:lipoamide, EC 1.2.4.2
   3-Carboxy-1-hydroxypropyl-ThPP + lipoamide <=> S-Succinyldihydrolipoamide + Thiamine diphosphate  (cytosol)
   Genes: 869677.4.4814_13.peg or 869677.4.595_11.peg or 869677.4.596_12.peg
   MetaNetX MNXR79613

6. Isocitrate Dehydrogenase (NADP), EC 1.1.1.42
   Isocitrate + Nicotinamide adenine dinucleotide phosphate => 2-Oxoglutarate + Carbon dioxide + Nicotinamide adenine dinucleotide phosphate - reduced  (cytosol)
   Genes: 869677.4.1181_7.peg or 869677.4.1230_7.peg

7. Isocitrate lyase, EC 4.1.3.1
   Isocitrate => glyoxylate + Succinate  (cytosol)
   Genes: 869677.4.4312_41.peg
   MetaNetX MNXR31733

8. succinate dehydrogenase
   Flavin adenine dinucleotide oxidized + Succinate => Flavin adenine dinucleotide reduced + Fumarate  (cytosol)

9. fumarate reductase, EC 1.3.99.1
   Fumarate + Menaquinol 8 => Menaquinone 8 + Succinate  (cytosol)
   Genes: 869677.4.4463_26.peg or 869677.4.4464_24.peg
   MetaNetX MNXR26704

10. Malate dehydrogenase (menaquinone 8 as acceptor), EC 1.1.5.4
   L-malate + Menaquinone 8 => Menaquinol 8 + Oxaloacetate  (cytosol)
   Genes: 869677.4.2370_40.peg
   MetaNetX MNXR26688

11. Malate Dehydrogenase, EC 1.1.1.299, 1.1.1.37
   L-malate + Nicotinamide adenine dinucleotide <=> proton + Nicotinamide adenine dinucleotide - reduced + Oxaloacetate  (cytosol)
   Genes: 869677.4.3490_38.peg or 869677.4.669_38.peg
   Rhea 21435; KEGG R00342; MetaNetX MNXR101439

12. ITP oxaloacetate carboxy lyase adding ITP phosphoenolpyruvate forming, irreversible
   ITP(3-) + Oxaloacetate => Carbon dioxide + IDP(3-) + Phosphoenolpyruvate  (cytosol)
   Genes: EC960497_RS04610

13. Oxaloacetate synthase, reversible, EC 2.3.3.1, 2.3.3.3, 4.1.3.7
   Citrate + Coenzyme A + proton <=> Acetyl-CoA + Water + Oxaloacetate  (cytosol)
   Genes: 869677.4.589.peg
   MetaNetX MNXR1298

14. phosphoenolpyruvate carboxykinase, EC 4.1.1.49
   ATP + Oxaloacetate => ADP + Carbon dioxide + Phosphoenolpyruvate  (cytosol)
   Genes: EC960497_RS05825

15. succinate dehydrogenase (irreversible) (menaquinone8)
   Menaquinone 8 + Succinate => Fumarate + Menaquinol 8  (cytosol)
   Genes: 869677.4.591_29.peg or 869677.4.592_33.peg

16. fumarate reductase, EC 1.3.99.1
   2-Demethylmenaquinol 8 + Fumarate => 2-Demethylmenaquinone 8 + Succinate  (cytosol)
   Genes: 869677.4.4463_26.peg or 869677.4.4464_24.peg
   MetaNetX MNXR69006

17. succinate dehydrogenase (irreversible), EC 1.3.5.2
   Ubiquinone-8 + Succinate => Fumarate + Ubiquinol-8  (cytosol)
   Genes: 869677.4.591_29.peg or 869677.4.592_33.peg
   MetaNetX MNXR69008

18. fumarate reductase, EC 1.3.99.1
   Fumarate + Ubiquinol-8 => Ubiquinone-8 + Succinate  (cytosol)

19. succinyl-CoA synthetase (ADP-forming), EC 6.2.1.5
   ATP + Coenzyme A + Succinate <=> ADP + hydrogenphosphate + Succinyl-CoA  (cytosol)
   Genes: 869677.4.597_21.peg or 869677.4.598_20.peg
   MetaNetX MNXR4958

20. succinyl-CoA:enzyme N6-(dihydrolipoyl)lysine S-succinyltransferase, irreversible
   dihydrolipoamide + Succinyl-CoA => S-Succinyldihydrolipoamide + Coenzyme A  (cytosol)
   Genes: 869677.4.4814_13.peg or 869677.4.595_11.peg or 869677.4.596_12.peg

21. Fumarase, EC 4.2.1.2
   Fumarate + Water <=> L-malate  (cytosol)
   Genes: 869677.4.1706_36.peg or 869677.4.1707_34.peg or 869677.4.4430_34.peg or 869677.4.4448_36.peg
   Rhea 12463; KEGG R01082; MetaNetX MNXR99705

22. (S)-Malate:FAD oxidoreductase, irreversible
   Flavin adenine dinucleotide oxidized + L-malate => Flavin adenine dinucleotide reduced + Oxaloacetate  (cytosol)
   Genes: WP_000758074.1 or EC960497_RS11750

23. Malate dehydrogenase (ubiquinone 8 as acceptor), EC 1.1.5.4
   L-malate + Ubiquinone-8 => Oxaloacetate + Ubiquinol-8  (cytosol)
   Genes: 869677.4.2370_40.peg
   MetaNetX MNXR69427

24. malic enzyme (NAD), EC 1.1.1.38
   L-malate + Nicotinamide adenine dinucleotide => Carbon dioxide + Nicotinamide adenine dinucleotide - reduced + Pyruvate  (cytosol)
   Genes: EC960497_RS15390 or WP_000433464.1
   MetaNetX MNXR3470

25. Citrate Lyase, EC 4.1.3.6
   Citrate => Acetate + Oxaloacetate  (cytosol)
   Genes: EC960497_RS20505 or EC960497_RS20510 or EC960497_RS20500
   Rhea 10763; KEGG R00362; MetaNetX MNXR96731

26. succinate dehyrdogenase, EC 1.3.99.1
   Flavin adenine dinucleotide reduced + Ubiquinone-8 <=> Flavin adenine dinucleotide oxidized + Ubiquinol-8  (cytosol)
   Genes: ((EC960497_RS20020 or EC960497_RS01815) and (EC960497_RS01810 or EC960497_RS20025 or WP_000775540.1)) or EC960497_RS0223090 or EC960497_RS20030
   MetaNetX MNXR84240

Subsystem: Citric acid cycle